Pathway: Sulfur cycle - Pseudomonas salmasensis
KEGG pathway psam01320
Organism: Pseudomonas salmasensis (Prokaryotes > Bacteria > other Gammaproteobacteria > Pseudomonas)
The steps and any description are KEGG's general ones. This genome's genes are matched to them by orthology.
Only part of this genome's gene assignments is listed here.
Class: Pathway map

## Assimilatory sulfate reduction, sulfate => H2S (module M00176, complete in this genome)
(1) Sulfate => Adenylyl sulfate. ATP + Sulfate <=> Diphosphate + Adenylyl sulfate (R00529, EC 2.7.7.4). Catalysed by bifunctional enzyme CysN/CysC: cysN (HU731_019855); sulfate adenylyltransferase subunit 2: cysD (HU731_019850).
(2) Adenylyl sulfate => 3'-Phosphoadenylyl sulfate. ATP + Adenylyl sulfate <=> ADP + 3'-Phosphoadenylyl sulfate (R00509, EC 2.7.1.25). Catalysed by bifunctional enzyme CysN/CysC: cysN.
(3) 3'-Phosphoadenylyl sulfate => Sulfite. Thioredoxin + 3'-Phosphoadenylyl sulfate <=> Thioredoxin disulfide + Sulfite + Adenosine 3',5'-bisphosphate (R02021, EC 1.8.4.8). Catalysed by phosphoadenosine phosphosulfate reductase: HU731_008280.
(4) Sulfite => Hydrogen sulfide. Hydrogen sulfide + 3 NADP+ + 3 H2O <=> Sulfite + 3 NADPH + 3 H+ (R00858, EC 1.8.1.2). Catalysed by sulfite reductase (NADPH) flavoprotein alpha-component: HU731_020110; sulfite reductase (NADPH) hemoprotein beta-component: HU731_000735.

## Further reactions
- Hydrogen sulfide => L-Cysteine. O-Acetyl-L-serine + Hydrogen sulfide <=> L-Cysteine + Acetate (R00897, EC 2.5.1.47). Catalysed by cysteine synthase: HU731_008200, HU731_022610, cysK (HU731_023500).

## Modules complete in this genome
- Cysteine biosynthesis, serine => cysteine (M00021)
- Assimilatory sulfate reduction, sulfate => H2S (M00176)
